Pentose phosphate pathway in Providencia alcalifaciens RIMD 1656011
Subsystem of AGORA2 Providencia alcalifaciens RIMD 1656011, a genome-scale metabolic model of Providencia alcalifaciens RIMD 1656011, version 2.01. It holds 22 reactions and 22 genes.
Reactions are grouped by the subsystem they have in other AGORA2 strains.

1. Deoxyribokinase, EC 2.7.1.15
   ATP + 2-deoxy-D-ribose -> 2-deoxy-D-ribose 5-phosphate(2-) + ADP + proton  (cytoplasm)
   Genes: HMPREF1565_RS00270 or HMPREF1565_RS02960

2. 2-Deoxy-D-ribose-5-phosphate acetaldehyde-lyase, EC 4.1.2.4
   2-deoxy-D-ribose 5-phosphate(2-) <-> Acetaldehyde + Glyceraldehyde 3-phosphate  (cytoplasm)
   Genes: HMPREF1565_RS09140 or HMPREF1565_RS00275

3. 2-dehydro-3-deoxy-D-gluconate-6-phosphate, EC 4.1.2.14
   2-Dehydro-3-deoxy-D-gluconate 6-phosphate <-> Glyceraldehyde 3-phosphate + Pyruvate  (cytoplasm)
   Genes: HMPREF1565_RS03025

4. Transaldolase, EC 2.2.1.2
   Glyceraldehyde 3-phosphate + Sedoheptulose 7-phosphate <-> D-Erythrose 4-phosphate + D-Fructose 6-phosphate  (cytoplasm)
   Genes: HMPREF1565_RS08970

5. Sedoheptulose 1,7-bisphosphate D-glyceraldehyde-3-phosphate-lyase, EC 4.1.2.13
   Sedoheptulose 1,7-bisphosphate <-> Dihydroxyacetone phosphate + D-Erythrose 4-phosphate  (cytoplasm)
   Genes: HMPREF1565_RS08440

6. Transketolase, EC 2.2.1.1
   D-Erythrose 4-phosphate + D-xylulose 5-phosphate(2-) <-> D-Fructose 6-phosphate + Glyceraldehyde 3-phosphate  (cytoplasm)
   Genes: HMPREF1565_RS08455

7. Transketolase, EC 2.2.1.1
   alpha-D-Ribose 5-phosphate + D-xylulose 5-phosphate(2-) <-> Glyceraldehyde 3-phosphate + Sedoheptulose 7-phosphate  (cytoplasm)
   Genes: HMPREF1565_RS08455

8. ATPSedoheptulose 7-phosphate 1-phosphotransferase, EC 2.7.1.11
   ATP + Sedoheptulose 7-phosphate -> ADP + proton + Sedoheptulose 1,7-bisphosphate  (cytoplasm)
   Genes: HMPREF1565_RS02320

9. 2-Deoxy-D-Ribose 1-Phosphate 1, 5-Phosphomutase Ec:5.4.2.7
   2-Deoxy-D-ribose 1-phosphate <-> 2-deoxy-D-ribose 5-phosphate(2-)  (cytoplasm)
   Genes: HMPREF1565_RS09130

10. Glucose 6-Phosphate Dehydrogenase, EC 1.1.1.363, 1.1.1.49
   D-Glucose 6-phosphate + Nicotinamide adenine dinucleotide phosphate <-> 6-phospho-D-glucono-1,5-lactone + proton + Nicotinamide adenine dinucleotide phosphate - reduced  (cytoplasm)
   Genes: HMPREF1565_RS15345 or HMPREF1565_RS15025

11. 6-Phosphogluconolactonase, EC 3.1.1.31
   6-phospho-D-glucono-1,5-lactone + Water -> 6-Phospho-D-gluconate + proton  (cytoplasm)
   Genes: HMPREF1565_RS04490

12. 6-phosphogluconate dehydratase, EC 4.2.1.12
   6-Phospho-D-gluconate -> 2-Dehydro-3-deoxy-D-gluconate 6-phosphate + Water  (cytoplasm)
   Genes: HMPREF1565_RS03030

13. Phosphogluconate Dehydrogenase, EC 1.1.1.351, 1.1.1.44
   6-Phospho-D-gluconate + Nicotinamide adenine dinucleotide phosphate -> Carbon dioxide + Nicotinamide adenine dinucleotide phosphate - reduced + D-ribulose 5-phosphate(2-)  (cytoplasm)
   Genes: HMPREF1565_RS15350 or HMPREF1565_RS04770 or HMPREF1565_RS15350 or HMPREF1565_RS04770

14. Ribulose 5-Phosphate 3-Epimerase, EC 5.1.3.1
   D-ribulose 5-phosphate(2-) <-> D-xylulose 5-phosphate(2-)  (cytoplasm)
   Genes: HMPREF1565_RS01985

15. Ribose-5-Phosphate Isomerase, EC 5.3.1.6
   alpha-D-Ribose 5-phosphate <-> D-ribulose 5-phosphate(2-)  (cytoplasm)
   Genes: HMPREF1565_RS10585

16. phosphogluconate dehydrogenase, NAD-dependent
   6-Phospho-D-gluconate + Nicotinamide adenine dinucleotide -> Carbon dioxide + Nicotinamide adenine dinucleotide - reduced + D-ribulose 5-phosphate(2-)  (cytoplasm)
   Genes: HMPREF1565_RS15350 or HMPREF1565_RS04770

17. gluconokinase, EC 2.7.1.12
   ATP + D-gluconate -> 6-Phospho-D-gluconate + ADP + proton  (cytoplasm)
   Genes: HMPREF1565_RS03195

18. Phosphopentomutase, EC 5.4.2.-, 5.4.2.2, 5.4.2.7
   alpha-D-Ribose 1-phosphate <-> alpha-D-Ribose 5-phosphate  (cytoplasm)
   Genes: HMPREF1565_RS09130

19. Phosphoribosylpyrophosphate Synthetase, EC 2.7.6.1
   ATP + alpha-D-Ribose 5-phosphate <-> AMP + proton + 5-Phospho-alpha-D-ribose 1-diphosphate  (cytoplasm)
   Genes: HMPREF1565_RS15320

20. Ribokinase, EC 2.7.1.15
   ATP + D-ribose -> ADP + proton + alpha-D-Ribose 5-phosphate  (cytoplasm)
   Genes: HMPREF1565_RS02960 or HMPREF1565_RS00270

21. D-Ribulokinase, EC 2.7.1.47
   ATP + D-ribulose -> ADP + proton + D-ribulose 5-phosphate(2-)  (cytoplasm)
   Genes: HMPREF1565_RS06790

22. Xylitol Dehydrogenase (D-Xyulose-Forming), EC 1.1.1.9
   Nicotinamide adenine dinucleotide + xylitol <-> proton + Nicotinamide adenine dinucleotide - reduced + D-xylulose  (cytoplasm)
   Genes: HMPREF1565_RS08225